Path2Models BMID000000141203: Polyketide sugar unit biosynthesis
Organism: Haemophilus somnus (strain 2336)
1 reaction and 2 genes.
The model assigns no subsystems; reactions are grouped by the KEGG pathway of their KEGG reaction, so a group may be only a fragment of its pathway. Arrows are two-way because the pipeline did not curate directions.

reaction | equation | compartment | EC | gene rule | PMID
MNXR5009_i: dTDPglucose 4,6-hydro-lyase | H2O + dTDP-4-dehydro-6-deoxy-alpha-D-glucose ⇌ dTDP-alpha-D-glucose | intracellular | 4.2.1.46 | rfbB [HSM_1118] or MetaCyc_GHWT_1153_MONOMER | -

Genes: rfbB, MetaCyc_GHWT_1153_MONOMER